Results_151012_glucose_0.25_iMM904_NADcorrected_1127_FTHFLm (tlawrence3/Tasmanian-Devil): Valine, leucine, and isoleucine metabolism
Organism: Saccharomyces cerevisiae S288C
17 reactions and 12 genes.
The model file names no subsystems; reactions are grouped by the subsystem or pathway that their identifiers have in BiGG, VMH, KEGG or MetaCyc, so a group may be only a fragment of its pathway.

1. 2 aceto 2 hydroxybutanoate synthase  mitochondrial, EC 2.2.1.6
   2_Oxobutanoate + H + Pyruvate -> S 2 Aceto 2 hydroxybutanoate + CO2  (mitochondrion)
   Genes: ILV6 [YCL009C] and ILV2 [YMR108W]

2. Ketol acid reductoisomerase  2 Aceto 2 hydroxybutanoate   mitochondrial, EC 1.1.1.86
   S 2 Aceto 2 hydroxybutanoate + H + Nicotinamide adenine dinucleotide phosphate reduced -> R 2 3 Dihydroxy 3 methylpentanoate + NADP+  (mitochondrion)
   Genes: ILV5 [YLR355C]

3. Dihydroxy acid dehydratase  2 3 dihydroxy 3 methylpentanoate   mitochondrial, EC 4.2.1.9
   R 2 3 Dihydroxy 3 methylpentanoate -> S 3 Methyl 2 oxopentanoate + H2O  (mitochondrion)
   Genes: ILV3 [YJR016C]

4. Isoleucine transaminase  mitochondrial, EC 2.6.1.42
   2_Oxoglutarate + L_Isoleucine <-> S 3 Methyl 2 oxopentanoate + L_Glutamate  (mitochondrion)
   Genes: BAT1 [YHR208W]

5. Acetolactate synthase  mitochondrial, EC 2.2.1.6
   H + 2 Pyruvate -> S 2 Acetolactate + CO2  (mitochondrion)
   Genes: ILV6 [YCL009C] and ILV2 [YMR108W]

6. Acetohydroxy acid isomeroreductase  mitochondrial, EC 1.1.1.383, 1.1.1.86
   S 2 Acetolactate + H + Nicotinamide adenine dinucleotide phosphate reduced -> R 2 3 Dihydroxy 3 methylbutanoate + NADP+  (mitochondrion)
   Genes: ILV5 [YLR355C]

7. Dihydroxy acid dehydratase  2 3 dihydroxy 3 methylbutanoate   mitochondrial, EC 4.2.1.9
   R 2 3 Dihydroxy 3 methylbutanoate -> 3 Methyl 2 oxobutanoate + H2O  (mitochondrion)
   Genes: ILV3 [YJR016C]

8. Isoleucine transaminase, EC 2.6.1.42
   2_Oxoglutarate + L_Isoleucine <-> S 3 Methyl 2 oxopentanoate + L_Glutamate  (cytosol)
   Genes: BAT2 [YJR148W]

9. Leucine transaminase, EC 2.6.1.42, 2.6.1.6, 2.6.1.67
   2_Oxoglutarate + L_Leucine <-> 4 Methyl 2 oxopentanoate + L_Glutamate  (cytosol)
   Genes: BAT2 [YJR148W]

10. Valine transaminase, EC 2.6.1.42, 2.6.1.6
   2_Oxoglutarate + L_Valine <-> 3 Methyl 2 oxobutanoate + L_Glutamate  (cytosol)
   Genes: BAT2 [YJR148W]

11. 2-isopropylmalate synthase, EC 2.3.3.13
   3 Methyl 2 oxobutanoate + Acetyl_CoA + H2O -> 3 Carboxy 3 hydroxy 4 methylpentanoate + Coenzyme_A + H  (cytosol)
   Genes: LEU9 [YOR108W] or LEU4 [YNL104C]

12. 2-isopropylmalate hydratase, EC 4.2.1.33
   2_Isopropylmaleate + H2O <-> 3 Carboxy 3 hydroxy 4 methylpentanoate  (cytosol)
   Genes: LEU1 [YGL009C]

13. 3-isopropylmalate dehydrogenase, EC 1.1.1.85
   3 Carboxy 2 hydroxy 4 methylpentanoate + NAD+ -> 3 Carboxy 4 methyl 2 oxopentanoate + H + Nicotinamide adenine dinucleotide reduced  (cytosol)
   Genes: LEU2 [YCL018W]

14. 2-Oxo-4-methyl-3-carboxypentanoate decarboxylation, EC 1.1.1.85
   3 Carboxy 4 methyl 2 oxopentanoate + H -> 4 Methyl 2 oxopentanoate + CO2  (cytosol)
   Genes: BAT2 [YJR148W]

15. 3-isopropylmalate dehydratase, EC 4.2.1.33
   3 Carboxy 2 hydroxy 4 methylpentanoate <-> 2_Isopropylmaleate + H2O  (cytosol)
   Genes: LEU1 [YGL009C]

16. L-threonine deaminase, EC 4.3.1.19
   L_Threonine -> 2_Oxobutanoate + Ammonium  (cytosol)
   Genes: CHA1 [YCL064C] or SRY1 [YKL218C]

17. Valine transaminase  mitochondiral, EC 2.6.1.42, 2.6.1.6
   2_Oxoglutarate + L_Valine -> 3 Methyl 2 oxobutanoate + L_Glutamate  (mitochondrion)
   Genes: BAT1 [YHR208W]